AGORA2 Klebsiella pneumoniae VAKPC278: genome-scale metabolic model of Klebsiella pneumoniae VAKPC278 (version 2.01)
AGORA2 reconstructs the metabolism of human-associated microbes: drafts from KBase/ModelSEED refined with the DEMETER pipeline (Heinken et al. 2023, PMID 36658342).

The model has 2562 reactions, 2308 metabolites and 1659 genes. Metabolites by compartment: cytoplasm 1842, extracellular 233, periplasm 233.
Reactions are grouped by the subsystem they have in other AGORA2 strains.

Subsystems (reactions, genes):
- Transport, periplasmatic: 484, 0
- Exchange/demand reaction: 251, 110
- Glycerophospholipid metabolism: 211, 90
- Fatty acid synthesis: 137, 21
- Nucleotide interconversion: 84, 70
- Xenobiotics metabolism: 61, 54
- Arginine and proline metabolism: 48, 92
- Cell wall biosynthesis: 42, 41
- Vitamin B12 metabolism: 38, 35
- Valine, leucine, and isoleucine metabolism: 37, 54
- Pyruvate metabolism: 37, 86
- Glycolysis/gluconeogenesis: 37, 91
- Methionine and cysteine metabolism: 36, 56
- Pentose and glucuronate interconversions: 33, 67
- Lipopolysaccharide biosynthesis: 30, 31
- Phenylalanine metabolism: 29, 54
- Folate metabolism: 29, 42
- Glycine, serine, alanine, and threonine metabolism: 29, 57
- Pentose phosphate pathway: 29, 55
- Respiration: 29, 16
- Fructose and mannose metabolism: 28, 62
- Citric acid cycle: 25, 41
- Starch and sucrose metabolism: 24, 31
- NAD metabolism: 24, 32
- Ubiquinone and other terpenoid-quinone biosynthesis: 23, 16
- Lysine metabolism: 23, 30
- Pyrimidine synthesis: 23, 22
- Flavonoid, isoflavonoid, and polyphenol metabolism: 23, 22
- Tyrosine metabolism: 22, 51
- Fatty acid oxidation: 20, 30
- Glyoxylate and dicarboxylate metabolism: 19, 43
- Biotin metabolism: 19, 17
- Histidine metabolism: 19, 34
- Terpenoid backbone biosynthesis: 19, 18
- Pyrimidine catabolism: 18, 26
- Miscellaneous: 18, 39
- Aminosugar metabolism: 18, 28
- Peptide metabolism: 18, 9
- Inositol phosphate metabolism: 17, 20
- Tryptophan metabolism: 16, 31
- Propanoate metabolism: 15, 44
- Butanoate metabolism: 15, 27
- Vitamin B6 metabolism: 15, 27
- Purine catabolism: 15, 21
- Vitamin B2 metabolism: 15, 20
- Galactose metabolism: 15, 26
- Benzoate degradation: 14, 18
- Alanine and aspartate metabolism: 14, 28
- CoA synthesis: 13, 12
- Glutathione metabolism: 13, 28
- Glutamate metabolism: 13, 17
- Purine synthesis: 13, 14
- Thiamine metabolism: 13, 20
- Drug metabolism: 13, 3
- Sphingolipid metabolism: 12, 13
- Sulfur metabolism: 11, 23
- Plant polysaccharide degradation: 10, 9
- N-glycan degradation: 10, 15
- Heme synthesis: 9, 10
- Ascorbate and aldarate metabolism: 8, 15
- Fluorobenzoate degradation: 8, 2
- Aminobenzoate degradation: 8, 16
- Beta-alanine metabolism: 8, 29
- Urea cycle: 8, 18
- Methane metabolism: 7, 10
- Nucleotide sugar metabolism: 6, 11
- Vitamin A metabolism: 6, 18
- Unassigned: 6, 13
- Steroid metabolism: 5, 9
- Others: 5, 11
- Cholesterol metabolism: 5, 9
- O-glycan degradation: 5, 7
- Nitrogen metabolism: 5, 4
- Selenoamino acid metabolism: 5, 9
- Naphthalene degradation: 5, 3
- Nucleotide salvage pathway: 4, 6
- Transport: 4, 0
- Phenylpropanoid biosynthesis: 4, 2
- Squalene and cholesterol synthesis: 4, 9
- Zeatin biosynthesis: 3, 4
- Tetrahydrobiopterin metabolism: 3, 2
- Bile acid metabolism: 3, 4
- Geraniol degradation: 3, 11
- Fatty acid biosynthesis: 3, 4
- Taurine and hypotaurine metabolism: 3, 7
- ROS detoxification: 3, 5
- Biosynthesis of 12-, 14- and 16-membered macrolides: 2, 1
- Polycyclic aromatic hydrocarbon degradation: 2, 1
- Toluene degradation: 2, 5
- Atrazine degradation: 2, 2
- Oxidative phosphorylation: 2, 4
- Cyanoamino acid metabolism: 2, 5
- Biosynthesis of siderophore group nonribosomal peptides: 2, 5
- Exchange and demand reactions: 2, 0
- Diterpenoid biosynthesis: 2, 1
- tRNA Charging: 2, 3
- Histone phosphorylation: 2, 5
- Limonene and pinene degradation: 2, 5
- CoA catabolism: 2, 3
- Carbon fixation pathways in prokaryotes: 1, 4
- alpha-Linolenic acid metabolism: 1, 1
- Tropane, piperidine and pyridine alkaloid biosynthesis: 1, 1
- Glycine, serine and threonine metabolism: 1, 1
- Phosphonate and phosphinate metabolism: 1, 1
- Ether lipid metabolism: 1, 1
- Stilbene, coumarine and lignin synthesis: 1, 1
- Transport, extracellular: 1, 0
- C5-branched dibasic acid metabolism: 1, 2
- Nicotine degradation: 1, 1
- Heparan sulfate degradation: 1, 2
- Inorganic ion metabolism: 1, 1
- Glycosphingolipid metabolism: 1, 3
- Arachidonic acid metabolism: 1, 3
- Primary amine metabolism: 1, 1
- D-Arginine and D-ornithine metabolism: 1, 2
- Oxalate metabolism: 1, 1
- Aminophosphonate metabolism: 1, 2
- Lipoate metabolism: 1, 3
- Phosphatidylinositol phosphate metabolism: 1, 1
- Carbon fixation in photosynthetic organisms: 1, 1
- Isoquinoline alkaloid biosynthesis: 1, 1
- Bile acid synthesis: 1, 12
- Reactions with no subsystem: 1, 0